# Cardiolipin Biosynthesis CL(22:5(4Z,7Z,10Z,13Z,16Z)/20:2(11Z,14Z)/18:1(9Z)/16:1(9Z)) (SMP0247411)

Organism: Homo sapiens
Category: Metabolite Pathway / Metabolic

## Summary
Cardiolipin (CL) is an important component of the inner mitochondrial membrane where it constitutes about 20% of the total lipid composition. It is essential for the optimal function of numerous enzymes that are involved in mitochondrial energy metabolism (Wikipedia). Cardiolipin biosynthesis occurs mainly in the mitochondria, but there also exists an alternative synthesis route for CDP-diacylglycerol that takes place in the endoplasmic reticulum. This second route may supplement this pathway. All membrane-localized enzymes are coloured dark green in the image. First, dihydroxyacetone phosphate (or glycerone phosphate) from glycolysis is used by the cytosolic enzyme glycerol-3-phosphate dehydrogenase [NAD(+)] to synthesize sn-glycerol 3-phosphate. Second, the mitochondrial outer membrane enzyme glycerol-3-phosphate acyltransferase esterifies an acyl-group to the sn-1 position of sn-glycerol 3-phosphate to form 1-acyl-sn-glycerol 3-phosphate (lysophosphatidic acid or LPA). Third, the enzyme 1-acyl-sn-glycerol-3-phosphate acyltransferase converts LPA into phosphatidic acid (PA or 1,2-diacyl-sn-glycerol 3-phosphate) by esterifying an acyl-group to the sn-2 position of the glycerol backbone. PA is then transferred to the inner mitochondrial membrane to continue cardiolipin synthesis. Fourth, magnesium-dependent phosphatidate cytidylyltransferase catalyzes the conversion of PA into CDP-diacylglycerol. Fifth, CDP-diacylglycerol--glycerol-3-phosphate 3-phosphatidyltransferase synthesizes phosphatidylglycerophosphate (PGP). Sixth, phosphatidylglycerophosphatase and protein-tyrosine phosphatase dephosphorylates PGP to form phosphatidylglycerol (PG). Last, cardiolipin synthase catalyzes the synthesis of cardiolipin by transferring a phosphatidyl group from a second CDP-diacylglycerol to PG. It requires a divalent metal cation cofactor.

## Reactions among these elements
1. Dihydroxyacetone phosphate + NADH => Glycerol 3-phosphate + NAD; catalysed by Glycerol-3-phosphate dehydrogenase [NAD(+)], cytoplasmic (GPD1)
2. Osbondoyl-CoA + Glycerol 3-phosphate => Coenzyme A + LysoPA(22:5(4Z,7Z,10Z,13Z,16Z)/0:0); catalysed by Glycerol-3-phosphate acyltransferase (GPAM)

## Proteins
Glycerol-3-phosphate dehydrogenase [NAD(+)], cytoplasmic (GPD1, P21695); 1-Acyl-sn-glycerol-3-phosphate acyltransferase epsilon (AGPAT5, Q9NUQ2); Phosphatidate cytidylyltransferase 2 (CDS2, O95674); CDP-diacylglycerol--glycerol-3-phosphate 3-phosphatidyltransferase, mitochondrial (PGS1, Q32NB8); Phosphatidylglycerophosphatase and protein-tyrosine phosphatase 1 (PTPMT1, Q8WUK0); Cardiolipin synthase (CRLS1, Q9UJA2); Glycerol-3-phosphate acyltransferase

## Genes in the diagram
GPAM

## Metabolites
CDP-DG(18:1(9Z)/16:1(9Z)); Coenzyme A; Cytidine monophosphate; Cytidine triphosphate; Dihydroxyacetone phosphate; Eicosadienoyl-CoA; Glycerol 3-phosphate; Hydrogen Ion; LysoPA(22:5(4Z,7Z,10Z,13Z,16Z)/0:0); NAD; NADH; Osbondoyl-CoA; PA(22:5(4Z,7Z,10Z,13Z,16Z)/20:2(11Z,14Z)); PG(16:0/16:0); Phosphate; Pyrophosphate; Water

## References
PMID 16678169, PMID 21173190, PMID 22409430, PMID 18238778, PMID 16460752, PMID 24549054, PMID 7772607, PMID 14702039, PMID 17974005